Glutathione metabolism - Mycobacterium tuberculosis CAS/NITR204
KEGG pathway mtuc00480
Organism: Mycobacterium tuberculosis CAS/NITR204 (Prokaryotes > Bacteria > Actinomycetota > Mycobacterium)
The steps and any description are KEGG's general ones. This genome's genes are matched to them by orthology.
Class: Metabolism > Metabolism of other amino acids

## Reactions
- L-Glutamate => gamma-L-Glutamyl-L-cysteine. ATP + L-Glutamate + L-Cysteine <=> ADP + Orthophosphate + gamma-L-Glutamyl-L-cysteine (R00894, EC 6.3.2.2). Catalysed by glutamate---cysteine ligase: J113_25855; glutamate---cysteine ligase / carboxylate-amine ligase: J113_03100.
- Glutathione => Cys-Gly + L-Glutamate. Glutathione + H2O <=> Cys-Gly + L-Glutamate (R00494, EC 3.4.19.13). Catalysed by gamma-glutamyltranspeptidase / glutathione hydrolase: J113_05455, J113_16665.
- Glutathione + L-Amino acid => (5-L-Glutamyl)-L-amino acid + Cys-Gly. Glutathione + L-Amino acid <=> Cys-Gly + (5-L-Glutamyl)-L-amino acid (R01262, EC 2.3.2.2). Catalysed by gamma-glutamyltranspeptidase / glutathione hydrolase: J113_05455, J113_16665.
- R-S-Glutathione => R-S-Cysteinylglycine + L-Glutamate. R-S-Glutathione + H2O <=> R-S-Cysteinylglycine + L-Glutamate (R03916, EC 2.3.2.2). Catalysed by gamma-glutamyltranspeptidase / glutathione hydrolase: J113_05455, J113_16665.
- NADP+ => NADPH. Isocitrate + NADP+ <=> 2-Oxoglutarate + CO2 + NADPH + H+ (R00267, EC 1.1.1.42). Catalysed by isocitrate dehydrogenase: J113_00425, J113_23325.
- NADP+ => NADPH. 6-Phospho-D-gluconate + NADP+ <=> D-Ribulose 5-phosphate + CO2 + NADPH + H+ (R01528, EC 1.1.1.44). Catalysed by 6-phosphogluconate dehydrogenase: J113_07870, J113_12790.
- NADP+ => NADPH. beta-D-Glucose 6-phosphate + NADP+ <=> D-Glucono-1,5-lactone 6-phosphate + NADPH + H+ (R02736, EC 1.1.1.363, 1.1.1.49). Catalysed by glucose-6-phosphate 1-dehydrogenase: J113_07865, J113_10100.
